A KEGG organism pathway
Organism: Mercenaria mercenaria (northern quahog) (Eukaryotes > Animals > other Protostomes > Mollusks) (part 6 of 10)
Genes are placed on KEGG's reference pathway by orthology. The organism may not use every step.

Further reactions:
* Sulfate <=> Adenylyl sulfate. ATP + Sulfate <=> Diphosphate + Adenylyl sulfate (R00529, EC 2.7.7.4). Catalysed by 3'-phosphoadenosine 5'-phosphosulfate synthase: 123563878.
* Adenylyl sulfate <=> 3'-Phosphoadenylyl sulfate. ATP + Adenylyl sulfate <=> ADP + 3'-Phosphoadenylyl sulfate (R00509, EC 2.7.1.25). Catalysed by 3'-phosphoadenosine 5'-phosphosulfate synthase: 123563878.
* Sulfite <=> Hydrogen sulfide. Hydrogen sulfide + 3 NADP+ + 3 H2O <=> Sulfite + 3 NADPH + 3 H+ (R00858, EC 1.8.1.2). Catalysed by sulfite reductase (NADPH) flavoprotein alpha-component: 123534735.
* 2,5-Dioxopentanoate <=> 2-Oxoglutarate. 2,5-Dioxopentanoate + NADP+ + H2O <=> 2-Oxoglutarate + NADPH + H+ (R00264, EC 1.2.1.3). Catalysed by aldehyde dehydrogenase (NAD+): 123566639, 128556589.
* Phenylpyruvate <=> L-Phenylalanine. L-Phenylalanine + 2-Oxoglutarate <=> Phenylpyruvate + L-Glutamate (R00694, EC 2.6.1.1, 2.6.1.5). Catalysed by tyrosine aminotransferase: 128558050; aspartate aminotransferase, cytoplasmic: 123546382; aspartate aminotransferase, mitochondrial: 123548409.
* Calcidiol <=> Calcitriol. Calcidiol + 2 Reduced adrenal ferredoxin + 2 H+ + Oxygen <=> Calcitriol + Oxidized adrenal ferredoxin + H2O (R03610, EC 1.14.15.18). Catalysed by calcidiol 1-monooxygenase (25-hydroxyvitamin D3 1alpha-hydroxylase): 123550682.
* L-Glutamate 5-semialdehyde <=> L-Glutamate. L-Glutamate 5-semialdehyde + NADP+ + H2O <=> L-Glutamate + NADPH + H+ (R13148, EC 1.2.1.88). Catalysed by 1-pyrroline-5-carboxylate dehydrogenase: 123527187.
* Betaine <=> N,N-Dimethylglycine. Betaine + L-Homocysteine <=> N,N-Dimethylglycine + L-Methionine (R02821, EC 2.1.1.5). Catalysed by betaine-homocysteine S-methyltransferase: 123527072, 123528071, 123536698, 123546866, 123546873, 123548659, 123548660, 123550078, 123551338, 123551339, 123551349, 123552786, 128556290.
* D-Mannose 6-phosphate <=> 3-Deoxy-D-glycero-D-galacto-non-2-ulopyranosonate 9-phosphate. Phosphoenolpyruvate + D-Mannose 6-phosphate + H2O <=> 3-Deoxy-D-glycero-D-galacto-non-2-ulopyranosonate 9-phosphate + Orthophosphate (R11439, EC 2.5.1.132). Catalysed by sialic acid synthase: 123559815.
* UDP-glucuronate <=> UDP-D-xylose. UDP-glucuronate <=> UDP-D-xylose + CO2 (R01384, EC 4.1.1.35). Catalysed by UDP-glucuronate decarboxylase: 123554588.
* N-Acetyl-D-glucosamine <=> N-Acetyl-D-glucosamine 6-phosphate. ATP + N-Acetyl-D-glucosamine <=> ADP + N-Acetyl-D-glucosamine 6-phosphate (R01201, EC 2.7.1.59). Catalysed by N-acetylglucosamine kinase: 123546369.
* O-Acetyl-L-serine + Hydrogen sulfide <=> L-Cysteine. O-Acetyl-L-serine + Hydrogen sulfide <=> L-Cysteine + Acetate (R00897, EC 2.5.1.47). Catalysed by cysteine synthase: 123526124.
* Sphingosine <=> Sphingosine 1-phosphate. Sphingosine + ATP <=> Sphingosine 1-phosphate + ADP (R01926, EC 2.7.1.91). Catalysed by sphingosine kinase: 123564343.
* Lc3Cer <=> Paragloboside. UDP-D-galactose + Lc3Cer <=> UDP + Paragloboside (R05977, EC 2.4.1.275, 2.4.1.-). Catalysed by beta-1,4-galactosyltransferase 1: 123523476, 123551421; beta-1,4-galactosyltransferase 3: 123532524; beta-1,4-galactosyltransferase 4: 123562190.
* UDP-alpha-D-galactose <=> UDP-alpha-D-galactofuranose (R00505, EC 5.4.99.9). Catalysed by UDP-galactopyranose mutase: 123532756, 123535475, 123562173, 123562700, 123562721, 123563875.
* Hexadecanoic acid <=> Palmitoyl-CoA. ATP + Hexadecanoic acid + CoA <=> AMP + Palmitoyl-CoA + Diphosphate (R01280, EC 6.2.1.3). Catalysed by long-chain-fatty-acid---CoA ligase: 123554369, 123560138, 123561192, 123564210; long-chain-fatty-acid---CoA ligase: 123522822.
* Ubiquinone + NADH + H+ => Ubiquinol + NAD+. Ubiquinone + NADH + H+ + 4 H+ <=> Ubiquinol + NAD+ + 4 H+ (R11945, EC 7.1.1.2). Catalysed by NADH-ubiquinone oxidoreductase chain 1: ND1 (55289766); NADH-ubiquinone oxidoreductase chain 2: ND2 (55289767); NADH-ubiquinone oxidoreductase chain 3: ND3 (55289781); NADH-ubiquinone oxidoreductase chain 4: ND4 (55289776); NADH-ubiquinone oxidoreductase chain 4L: ND4L (55289788); NADH-ubiquinone oxidoreductase chain 5: ND5 (55289782); NADH-ubiquinone oxidoreductase chain 6: ND6 (55289787); NADH dehydrogenase (ubiquinone) Fe-S protein 1: 123531410; NADH dehydrogenase (ubiquinone) Fe-S protein 2: 123561615; NADH dehydrogenase (ubiquinone) Fe-S protein 3: 123549644; NADH dehydrogenase (ubiquinone) Fe-S protein 7: 123566294; NADH dehydrogenase (ubiquinone) Fe-S protein 8: 123533559; NADH dehydrogenase (ubiquinone) flavoprotein 1: 123540231; NADH dehydrogenase (ubiquinone) flavoprotein 2: 128557807.
* Ubiquinone + Succinate <=> Ubiquinol + Fumarate (R13223, EC 1.3.5.1). Catalysed by succinate dehydrogenase (ubiquinone) flavoprotein subunit: 123539731; succinate dehydrogenase (ubiquinone) iron-sulfur subunit: 123526460.
* D-Ribose 5-phosphate <=> 5-Phospho-alpha-D-ribose 1-diphosphate. ATP + D-Ribose 5-phosphate <=> AMP + 5-Phospho-alpha-D-ribose 1-diphosphate (R01049, EC 2.7.6.1). Catalysed by ribose-phosphate pyrophosphokinase: 123557236.
* (Glc)3 (GlcNAc)2 (Man)9 (PP-Dol)1 + Protein asparagine <=> Dolichyl diphosphate + (Glc)3 (GlcNAc)2 (Man)9 (Asn)1. Protein asparagine + G00008 <=> Dolichyl diphosphate + G00009 (R05976, EC 2.4.99.18). Catalysed by dolichyl-diphosphooligosaccharide---protein glycosyltransferase: 123540187; dolichyl-diphosphooligosaccharide---protein glycosyltransferase subunit 1 (ribophorin I): 123528702; dolichyl-diphosphooligosaccharide---protein glycosyltransferase subunit 2 (ribophorin II): 123539730; dolichyl-diphosphooligosaccharide---protein glycosyltransferase subunit DDOST/WBP1: 123527571.
* ADP + Orthophosphate <=> ATP + H2O. ATP + H2O <=> ADP + Orthophosphate (R00086, EC 3.6.1.15, 3.6.1.5). Catalysed by apyrase: 123547562; nucleoside-triphosphatase: 123544877.
* D-Ribose 5-phosphate + D-Glyceraldehyde 3-phosphate + L-Glutamine <=> Pyridoxal phosphate. D-Ribose 5-phosphate + D-Glyceraldehyde 3-phosphate + L-Glutamine <=> Pyridoxal phosphate + L-Glutamate + 3 H2O + Orthophosphate (R10089, EC 4.3.3.6). Catalysed by pyridoxal 5'-phosphate synthase pdxS subunit: 123545266; pyridoxal 5'-phosphate synthase pdxT subunit: 123537257.
* Malonyl-[acyl-carrier protein] + Hexadecanoyl-[acp] <=> 3-Oxostearoyl-[acp]. Hexadecanoyl-[acp] + Malonyl-[acyl-carrier protein] <=> 3-Oxostearoyl-[acp] + Acyl-carrier protein + CO2 (R07762, EC 2.3.1.179, 2.3.1.199). Catalysed by 3-oxoacyl-[acyl-carrier-protein] synthase II: 123533854; elongation of very long chain fatty acids protein 6: 123545352.
* Octanoyl-[acp] <=> Octanoic acid. Octanoyl-[acp] + H2O <=> Acyl-carrier protein + Octanoic acid (R08157, EC 3.1.2.21). Catalysed by medium-chain acyl-[acyl-carrier-protein] hydrolase: 123557628.
* Decanoyl-[acp] <=> Decanoic acid. Decanoyl-[acp] + H2O <=> Acyl-carrier protein + Decanoic acid (R08158, EC 3.1.2.21). Catalysed by medium-chain acyl-[acyl-carrier-protein] hydrolase: 123557628.
* Tetradecanoyl-[acp] <=> Tetradecanoic acid. Tetradecanoyl-[acp] + H2O <=> Acyl-carrier protein + Tetradecanoic acid (R08159, EC 3.1.2.14). Catalysed by fatty acid synthase, animal type: 123528595, 123530400, 123554103, 123564054.
* Hexadecanoyl-[acp] <=> Hexadecanoic acid. Hexadecanoyl-[acp] + H2O <=> Acyl-carrier protein + Hexadecanoic acid (R01706, EC 2.3.1.85). Catalysed by fatty acid synthase, animal type: 123528595, 123530400, 123554103, 123564054.
* Hexadecanoic acid <=> Palmitoyl-CoA. Palmitoyl-CoA + H2O <=> CoA + Hexadecanoic acid (R01274, EC 3.1.2.2, 3.1.2.22). Catalysed by acyl-coenzyme A thioesterase 1/2/4: 123550908, 123550911; palmitoyl-protein thioesterase: 123524924, 123557250, 123562734.
* Palmitoyl-CoA + Retinol <=> CoA + Retinyl palmitate (R02367, EC 2.3.1.76). Catalysed by diacylglycerol O-acyltransferase 1: 123549120.
* Links Retinyl palmitate and Hexadecanoic acid + Retinol. Retinyl palmitate + H2O <=> Retinol + Hexadecanoic acid (R02368, EC 3.1.1.-). Catalysed by patatin-like phospholipase domain-containing protein 4: 123554186.
* Retinol <=> Retinal. Retinol + NAD+ <=> Retinal + NADH + H+ (R02124, EC 1.1.1.105). Catalysed by 17beta-estradiol 17-dehydrogenase / all-trans-retinol dehydrogenase (NAD+) / 3alpha(17beta)-hydroxysteroid dehydrogenase (NAD+): 123531644, 123531645, 123532231.
* Retinal <=> beta-Carotene. beta-Carotene + Oxygen <=> 2 Retinal (R00032, EC 1.13.11.63). Catalysed by beta-carotene 15,15'-dioxygenase: 123546756.
* Retinoate <=> all-trans-4-Hydroxyretinoic acid. Retinoate + [Reduced NADPH---hemoprotein reductase] + Oxygen <=> all-trans-4-Hydroxyretinoic acid + [Oxidized NADPH---hemoprotein reductase] + H2O (R08392, EC 1.14.14.1). Catalysed by cytochrome P450 family 1 subfamily A2: 123552212.
* Links Retinol and Retinyl ester. Acyl-CoA + Retinol <=> CoA + Retinyl ester (R02366, EC 2.3.1.76). Catalysed by diacylglycerol O-acyltransferase 1: 123549120.
* 11-cis-Retinol <=> 11-cis-Retinyl palmitate. Palmitoyl-CoA + 11-cis-Retinol <=> CoA + 11-cis-Retinyl palmitate (R08381, EC 2.3.1.76). Catalysed by diacylglycerol O-acyltransferase 1: 123549120.
* Retinol <=> Retinal. Retinol + NADP+ <=> Retinal + NADPH + H+ (R08379, EC 1.1.1.300). Catalysed by short-chain dehydrogenase/reductase 3: 123527156; dehydrogenase/reductase SDR family member 4: 123548564, 123548984, 123550552, 128557811, 128557816; retinol dehydrogenase 13: 123545661.
* CoA <=> Acyl-carrier protein. CoA + Apo-[acyl-carrier protein] <=> Adenosine 3',5'-bisphosphate + Acyl-carrier protein (R01625, EC 2.7.8.-). Catalysed by 4'-phosphopantetheinyl transferase: 123556996.
* Acetyl-CoA <=> Malonyl-CoA. Malonyl-CoA <=> Acetyl-CoA + CO2 (R00233, EC 4.1.1.9). Catalysed by malonyl-CoA decarboxylase: 123552524.
* Malonyl-CoA <=> Very-long-chain 3-oxoacyl-CoA. Very-long-chain acyl-CoA + Malonyl-CoA <=> Very-long-chain 3-oxoacyl-CoA + CO2 + CoA (R10825, EC 2.3.1.199). Catalysed by elongation of very long chain fatty acids protein 6: 123545352; elongation of very long chain fatty acids protein 2: 123524974; elongation of very long chain fatty acids protein 5: 123562964, 123564865; elongation of very long chain fatty acids protein 4: 123524388, 123537141, 123537142, 123547757; elongation of very long chain fatty acids protein 7: 123525221.
* Acetoacetyl-CoA <=> Acetoacetate. Succinyl-CoA + Acetoacetate <=> Succinate + Acetoacetyl-CoA (R00410, EC 2.8.3.5). Catalysed by 3-oxoacid CoA-transferase: 123524114.
* Acetoacetyl-CoA <=> Acetoacetate. ATP + Acetoacetate + CoA <=> AMP + Diphosphate + Acetoacetyl-CoA (R01357, EC 6.2.1.16). Catalysed by acetoacetyl-CoA synthetase: 123533150.
* Cholesterol <=> Cholesterol sulfate. Cholesterol + Sulfate <=> Cholesterol sulfate + H2O (R08941, EC 3.1.6.2). Catalysed by steryl-sulfatase: 123545062, 123545065, 123545066.
* Cholesterol <=> Cholesterol sulfate. Cholesterol + 3'-Phosphoadenylyl sulfate <=> Cholesterol sulfate + Adenosine 3',5'-bisphosphate (R08977, EC 2.8.2.2). Catalysed by alcohol sulfotransferase: 123533869, 123545823.
* 3alpha,7alpha-Dihydroxy-5beta-cholestane <=> 3alpha,7alpha,12alpha-Trihydroxy-5beta-cholestane. 3alpha,7alpha-Dihydroxy-5beta-cholestane + [Reduced NADPH---hemoprotein reductase] + Oxygen <=> 3alpha,7alpha,12alpha-Trihydroxy-5beta-cholestane + [Oxidized NADPH---hemoprotein reductase] + H2O (R07204, EC 1.14.14.139). Catalysed by sterol 12-alpha-hydroxylase: 123529448.
* 24-Methylenecholesterol <=> 24-epi-Campesterol. 24-Methylenecholesterol + NADPH + H+ <=> 24-epi-Campesterol + NADP+ (R11096, EC 1.3.1.-). Catalysed by Delta24-sterol reductase: 123525352.
* beta-Alanine <=> Carnosine. Carnosine + H2O <=> beta-Alanine + L-Histidine (R01166, EC 3.4.13.18). Catalysed by cytosolic nonspecific dipeptidase: 123537357.
* 3-Oxopropanoate <=> beta-Alanine. beta-Alanine + 2-Oxoglutarate <=> 3-Oxopropanoate + L-Glutamate (R00908, EC 2.6.1.19). Catalysed by 4-aminobutyrate aminotransferase / (S)-3-amino-2-methylpropionate transaminase: 123564242, 123564243.
* Propanoyl-CoA <=> (S)-Methylmalonyl-CoA. (S)-Methylmalonyl-CoA <=> Propanoyl-CoA + CO2 (R00923, EC 4.1.1.-). Catalysed by ethylmalonyl-CoA/methylmalonyl-CoA decarboxylase: 123525273.
* Methylmalonate <=> (R)-Methylmalonyl-CoA. Methylmalonate + CoA + ATP <=> (R)-Methylmalonyl-CoA + AMP + Diphosphate (R03383, EC 6.2.1.-). Catalysed by malonyl-CoA/methylmalonyl-CoA synthetase: 123550534.
* Propanoyl-CoA <=> 2-Methylacetoacetyl-CoA. Propanoyl-CoA + Acetyl-CoA <=> CoA + 2-Methylacetoacetyl-CoA (R00927, EC 2.3.1.16). Catalysed by acetyl-CoA acyltransferase 2: 123536504; acetyl-CoA acyltransferase: 123524418; acetyl-CoA acyltransferase 1: 123531470.
* Propanoyl-CoA <=> Enzyme N6-(S-propyldihydrolipoyl)lysine. Propanoyl-CoA + Enzyme N6-(dihydrolipoyl)lysine <=> CoA + Enzyme N6-(S-propyldihydrolipoyl)lysine (R10998, EC 2.3.1.168). Catalysed by 2-oxoisovalerate dehydrogenase E2 component (dihydrolipoyl transacylase): 123525464.
* 2,5-Dichloro-4-oxohex-2-enedioate <=> 2,5-Dichloro-carboxymethylenebut-2-en-4-olide. 2,5-Dichloro-carboxymethylenebut-2-en-4-olide + H2O <=> 2,5-Dichloro-4-oxohex-2-enedioate (R06835, EC 3.1.1.45). Catalysed by carboxymethylenebutenolidase: 123539651.
* L-Glutamate <=> L-Glutamine. L-Glutamine + H2O <=> L-Glutamate + Ammonia (R00256, EC 3.5.1.2, 6.3.5.5). Catalysed by glutaminase: 123540426, 123547740, 123565037; carbamoyl-phosphate synthase / aspartate carbamoyltransferase / dihydroorotase: 123527031.
* 2-Oxoglutaramate <=> 2-Oxoglutarate. 2-Oxoglutaramate + H2O <=> 2-Oxoglutarate + Ammonia (R00269, EC 3.5.1.3). Catalysed by omega-amidase: 123523896, 128549540.
* 2-Oxoglutarate <=> L-Glutamate. 2 L-Glutamate + NAD+ <=> L-Glutamine + 2-Oxoglutarate + NADH + H+ (R00093, EC 1.4.1.14). Catalysed by glutamate synthase (NADH): 123552518.
* L-Glutamate <=> (S)-1-Pyrroline-5-carboxylate. (S)-1-Pyrroline-5-carboxylate + NAD+ + 2 H2O <=> L-Glutamate + NADH + H+ (R00707, EC 1.2.1.88). Catalysed by 1-pyrroline-5-carboxylate dehydrogenase: 123527187.
* 2-Oxoglutarate <=> L-Glutamate. L-Glutamate + NAD+ + H2O <=> 2-Oxoglutarate + Ammonia + NADH + H+ (R00243, EC 1.4.1.3). Catalysed by glutamate dehydrogenase (NAD(P)+): 123528996, 123563391.
* Glycine + 2-Oxoglutarate <=> Glyoxylate + L-Glutamate. Glycine + H2O + Oxygen <=> Glyoxylate + Ammonia + Hydrogen peroxide (R00366, EC 1.4.3.3). Catalysed by D-amino-acid oxidase: 123524800.
* Glyoxylate <=> Glycolate. Glycolate + NADP+ <=> Glyoxylate + NADPH + H+ (R00465, EC 1.1.1.79). Catalysed by glyoxylate/hydroxypyruvate reductase: 123523021, 123526208, 123526209, 123527469, 123537964, 123538614, 123549984, 123556841, 123558282, 123560368, 128548475, 128548477.
* Glyoxylate <=> (4R)-4-Hydroxy-2-oxoglutarate. (4R)-4-Hydroxy-2-oxoglutarate <=> Pyruvate + Glyoxylate (R00471, EC 4.1.3.16). Catalysed by 4-hydroxy-2-oxoglutarate aldolase: 123547812.
* (4R)-4-Hydroxy-2-oxoglutarate <=> L-erythro-4-Hydroxyglutamate. L-erythro-4-Hydroxyglutamate + 2-Oxoglutarate <=> (4R)-4-Hydroxy-2-oxoglutarate + L-Glutamate (R05052, EC 2.6.1.1). Catalysed by aspartate aminotransferase, cytoplasmic: 123546382; aspartate aminotransferase, mitochondrial: 123548409.
* L-erythro-4-Hydroxyglutamate <=> L-1-Pyrroline-3-hydroxy-5-carboxylate. L-1-Pyrroline-3-hydroxy-5-carboxylate + NAD+ + 2 H2O <=> L-erythro-4-Hydroxyglutamate + NADH + H+ (R04444, EC 1.2.1.88). Catalysed by 1-pyrroline-5-carboxylate dehydrogenase: 123527187.
* L-erythro-4-Hydroxyglutamate <=> L-1-Pyrroline-3-hydroxy-5-carboxylate. L-1-Pyrroline-3-hydroxy-5-carboxylate + NADP+ + 2 H2O <=> L-erythro-4-Hydroxyglutamate + NADPH + H+ (R04445, EC 1.2.1.88). Catalysed by 1-pyrroline-5-carboxylate dehydrogenase: 123527187.
* L-erythro-4-Hydroxyglutamate <=> L-4-Hydroxyglutamate semialdehyde. L-erythro-4-Hydroxyglutamate + NADH + H+ <=> L-4-Hydroxyglutamate semialdehyde + NAD+ + H2O (R05051, EC 1.2.1.88). Catalysed by 1-pyrroline-5-carboxylate dehydrogenase: 123527187.
* L-Serine + Glyoxylate <=> Glycine + Hydroxypyruvate. L-Serine + Pyruvate <=> Hydroxypyruvate + L-Alanine (R00585, EC 2.6.1.51). Catalysed by alanine-glyoxylate transaminase / serine-glyoxylate transaminase / serine-pyruvate transaminase: 123538488.
* Pyridoxine <=> Pyridoxine phosphate. ATP + Pyridoxine <=> ADP + Pyridoxine phosphate (R01909, EC 2.7.1.35). Catalysed by pyridoxine kinase: 123553006.
* Pyridoxine <=> Pyridoxine phosphate. Pyridoxine + Orthophosphate <=> Pyridoxine phosphate + H2O (R01911, EC 3.1.3.74). Catalysed by pyridoxal phosphate phosphatase PHOSPHO2: 123531226.
* Hydroxypyruvate <=> 2-Hydroxy-3-oxopropanoate (R01394, EC 5.3.1.22). Catalysed by hydroxypyruvate isomerase: 123525356.
* Glycine <=> L-2-Amino-3-oxobutanoic acid. Acetyl-CoA + Glycine <=> CoA + L-2-Amino-3-oxobutanoic acid (R00371, EC 2.3.1.29). Catalysed by glycine C-acetyltransferase: 123536278.
* L-Threonine <=> L-2-Amino-3-oxobutanoic acid. L-Threonine + NAD+ <=> L-2-Amino-3-oxobutanoic acid + NADH + H+ (R01465, EC 1.1.1.103). Catalysed by threonine 3-dehydrogenase: 123524465.
* D-Aspartate <=> Oxaloacetate. D-Aspartate + H2O + Oxygen <=> Oxaloacetate + Ammonia + Hydrogen peroxide (R00359, EC 1.4.3.1). Catalysed by D-aspartate oxidase: 123548670, 123549198, 123549447, 123550628.
* Acetate <=> Acetyl adenylate. ATP + Acetate <=> Diphosphate + Acetyl adenylate (R00316, EC 6.2.1.1). Catalysed by acetyl-CoA synthetase: 123525885.
* Acetyl adenylate <=> Acetyl-CoA. Acetyl adenylate + CoA <=> AMP + Acetyl-CoA (R00236, EC 6.2.1.1). Catalysed by acetyl-CoA synthetase: 123525885.
* Acetaldehyde <=> Acetate. Acetaldehyde + NAD+ + H2O <=> Acetate + NADH + H+ (R00710, EC 1.2.1.3). Catalysed by aldehyde dehydrogenase (NAD+): 123566639, 128556589; aldehyde dehydrogenase family 7 member A1: 123566373.
* Pyruvate <=> (R)-Lactate. (R)-Lactate + 2 Ferricytochrome c <=> Pyruvate + 2 Ferrocytochrome c + 2 H+ (R00197, EC 1.1.2.4). Catalysed by D-lactate dehydrogenase (cytochrome): 123549610.
* Pyruvate <=> Acetyl-CoA. Pyruvate + CoA + NAD+ <=> Acetyl-CoA + CO2 + NADH + H+ (R00209, EC 1.2.1.104). Catalysed by pyruvate dehydrogenase E1 component subunit beta: 128548045; dihydrolipoyl dehydrogenase: 128547958.
* Pyruvate <=> L-Cysteine. L-Cysteine + H2O <=> Hydrogen sulfide + Pyruvate + Ammonia (R00782, EC 4.4.1.1, 4.4.1.13, 4.4.1.28). Catalysed by kynurenine---oxoglutarate transaminase / cysteine-S-conjugate beta-lyase / glutamine---phenylpyruvate transaminase: 123554306; cystathionine gamma-lyase: 123549473; L-cysteine desulfhydrase: 123530484, 123564270.
* L-Cystine <=> Thiocysteine. L-Cystine + H2O <=> Pyruvate + Ammonia + Thiocysteine (R02408, EC 4.4.1.1, 4.4.1.13). Catalysed by kynurenine---oxoglutarate transaminase / cysteine-S-conjugate beta-lyase / glutamine---phenylpyruvate transaminase: 123554306; cystathionine gamma-lyase: 123549473.
* L-Cysteate <=> 3-Sulfopyruvate. L-Cysteate + 2-Oxoglutarate <=> 3-Sulfopyruvate + L-Glutamate (R02433, EC 2.6.1.1). Catalysed by aspartate aminotransferase, cytoplasmic: 123546382; aspartate aminotransferase, mitochondrial: 123548409.
* Pyruvate <=> Mercaptopyruvate. Mercaptopyruvate + Thioredoxin <=> Hydrogen sulfide + Pyruvate + Thioredoxin disulfide (R03105, EC 2.8.1.2). Catalysed by thiosulfate/3-mercaptopyruvate sulfurtransferase: 123533008, 123533027, 123533066, 123533676, 123537277, 123537280, 123563566.
* D-Cysteine <=> Pyruvate. D-Cysteine + H2O <=> Hydrogen sulfide + Ammonia + Pyruvate (R01874, EC 4.4.1.15). Catalysed by D-cysteine desulfhydrase: 123545320, 123566167.
* 3-Sulfinylpyruvate <=> 3-Sulfino-L-alanine. 3-Sulfino-L-alanine + 2-Oxoglutarate <=> 3-Sulfinylpyruvate + L-Glutamate (R02619, EC 2.6.1.1). Catalysed by aspartate aminotransferase, cytoplasmic: 123546382; aspartate aminotransferase, mitochondrial: 123548409.
* 3-Sulfino-L-alanine <=> L-Cysteine. L-Cysteine + Oxygen <=> 3-Sulfino-L-alanine (R00893, EC 1.13.11.20). Catalysed by cysteine dioxygenase: 123542809.
* L-Cysteine + [Enzyme]-cysteine <=> [Enzyme]-S-sulfanylcysteine. [Enzyme]-cysteine + L-Cysteine <=> [Enzyme]-S-sulfanylcysteine + L-Alanine (R07460, EC 2.8.1.7). Catalysed by cysteine desulfurase: 123548428.
* 3-Sulfino-L-alanine <=> Hypotaurine. 3-Sulfino-L-alanine <=> Hypotaurine + CO2 (R02466, EC 4.1.1.15). Catalysed by glutamate decarboxylase: 123561395.
* Taurine <=> L-Cysteate. L-Cysteate <=> Taurine + CO2 (R01682, EC 4.1.1.15). Catalysed by glutamate decarboxylase: 123561395.
* Mercaptopyruvate <=> L-Cysteine. L-Cysteine + 2-Oxoglutarate <=> Mercaptopyruvate + Glutamate (R00896, EC 2.6.1.1). Catalysed by aspartate aminotransferase, cytoplasmic: 123546382; aspartate aminotransferase, mitochondrial: 123548409.
* Phosphoenolpyruvate <=> Pyruvate. Nucleoside triphosphate + Pyruvate <=> NDP + Phosphoenolpyruvate (R02320, EC 2.7.1.40). Catalysed by pyruvate kinase: 123542286.
* Oxaloacetate <=> L-Aspartate. L-Aspartate + H2O + Oxygen <=> Oxaloacetate + Ammonia + Hydrogen peroxide (R00357, EC 1.4.3.2). Catalysed by L-amino-acid oxidase: 123527946, 123528636, 123528870, 123528990, 123529239, 123530170, 123530240, 123536688, 123540459, 123543766, 123551352, 123551752, 123551772, 123553585, 123553597, 123553611.
* 2-Oxoglutarate <=> Succinyl-CoA. 2-Oxoglutarate + CoA + NAD+ <=> Succinyl-CoA + CO2 + NADH + H+ (R08549, EC 1.2.1.105). Catalysed by 2-oxoglutarate dehydrogenase E1 component: 123563511; dihydrolipoyl dehydrogenase: 128547958; 2-oxoglutarate dehydrogenase E2 component (dihydrolipoamide succinyltransferase): 123545003.
* D-Glutamate <=> D-Glutamine. D-Glutamine + H2O <=> D-Glutamate + Ammonia (R01579, EC 3.5.1.2). Catalysed by glutaminase: 123540426, 123547740, 123565037.
* Zymosterol <=> 5alpha-Cholesta-7,24-dien-3beta-ol (R04804, EC 5.3.3.5). Catalysed by cholestenol Delta-isomerase: 123528647.
* Desmosterol <=> Cholesterol. Cholesterol + NADP+ <=> Desmosterol + H+ + NADPH (R01457, EC 1.3.1.72). Catalysed by Delta24-sterol reductase: 123525352.
* 7-Dehydrodesmosterol <=> 7-Dehydrocholesterol. 7-Dehydrodesmosterol + NADPH + H+ <=> 7-Dehydrocholesterol + NADP+ (R07507, EC 1.3.1.72). Catalysed by Delta24-sterol reductase: 123525352.
* Lathosterol <=> 5alpha-Cholesta-7,24-dien-3beta-ol. Lathosterol + NADP+ <=> 5alpha-Cholesta-7,24-dien-3beta-ol + NADPH + H+ (R05703, EC 1.3.1.72). Catalysed by Delta24-sterol reductase: 123525352.
* 2-Methylpropanoyl-CoA <=> 2-Methylprop-2-enoyl-CoA. 2-Methylpropanoyl-CoA + Acceptor <=> 2-Methylprop-2-enoyl-CoA + Reduced acceptor (R02661, EC 1.3.8.1, 1.3.8.5, 1.3.8.7, 1.3.99.-). Catalysed by butyryl-CoA dehydrogenase: 123534001; acyl-CoA dehydrogenase: 123546573; short-chain 2-methylacyl-CoA dehydrogenase: 123546362; isobutyryl-CoA dehydrogenase: 128556185.
* 2-Methylprop-2-enoyl-CoA <=> (S)-3-Hydroxyisobutyryl-CoA. 2-Methylprop-2-enoyl-CoA + H2O <=> (S)-3-Hydroxyisobutyryl-CoA (R04224, EC 4.2.1.17). Catalysed by enoyl-CoA hydratase: 123563245; enoyl-CoA hydratase / 3-hydroxyacyl-CoA dehydrogenase / 3,2-trans-enoyl-CoA isomerase: 128546985; enoyl-CoA hydratase / long-chain 3-hydroxyacyl-CoA dehydrogenase: 123524417.
* (S)-3-Hydroxyisobutyryl-CoA <=> (S)-3-Hydroxyisobutyrate. (S)-3-Hydroxyisobutyryl-CoA + H2O <=> CoA + (S)-3-Hydroxyisobutyrate (R05064, EC 3.1.2.4). Catalysed by 3-hydroxyisobutyryl-CoA hydrolase: 123561536.
* (S)-Methylmalonate semialdehyde <=> Propanoyl-CoA. (S)-Methylmalonate semialdehyde + CoA + NAD+ <=> Propanoyl-CoA + CO2 + NADH + H+ (R00935, EC 1.2.1.27). Catalysed by malonate-semialdehyde dehydrogenase (acetylating) / methylmalonate-semialdehyde dehydrogenase: 123539975.
* (S)-Methylmalonate semialdehyde <=> Methylmalonate. (S)-Methylmalonate semialdehyde + NAD+ + H2O <=> Methylmalonate + NADH + H+ (R03869, EC 1.2.1.3). Catalysed by aldehyde dehydrogenase (NAD+): 123566639, 128556589; aldehyde dehydrogenase family 7 member A1: 123566373.
* (S)-Methylmalonate semialdehyde <=> L-3-Aminoisobutanoate. L-3-Aminoisobutanoate + 2-Oxoglutarate <=> (S)-Methylmalonate semialdehyde + L-Glutamate (R04188, EC 2.6.1.22). Catalysed by 4-aminobutyrate aminotransferase / (S)-3-amino-2-methylpropionate transaminase: 123564242, 123564243.
* 2-Methylpropanoyl-CoA <=> [Dihydrolipoyllysine-residue (2-methylpropanoyl)transferase] S-(2-methylpropanoyl)dihydrolipoyllysine. 2-Methylpropanoyl-CoA + Enzyme N6-(dihydrolipoyl)lysine <=> CoA + [Dihydrolipoyllysine-residue (2-methylpropanoyl)transferase] S-(2-methylpropanoyl)dihydrolipoyllysine (R02662, EC 2.3.1.168). Catalysed by 2-oxoisovalerate dehydrogenase E2 component (dihydrolipoyl transacylase): 123525464.
* (9Z,12Z,15Z)-Octadecatrienoic acid <=> Phosphatidylcholine. Phosphatidylcholine + H2O <=> 1-Acyl-sn-glycero-3-phosphocholine + (9Z,12Z,15Z)-Octadecatrienoic acid (R07859, EC 3.1.1.4). Catalysed by secretory phospholipase A2: 123534079, 123534282, 123553509, 123563662, 123564955; cytosolic phospholipase A2: 123547026, 123547120, 123553441, 123554359; calcium-independent phospholipase A2: 123564164; HRAS-like suppressor 3: 123528324, 123547959, 123561475.
* Phosphatidylcholine <=> Phosphatidate. Phosphatidylcholine + H2O <=> Phosphatidate + Choline (R01310, EC 3.1.4.4). Catalysed by phospholipase D1/2: 123552912; phospholipase D3/4: 123530568.
* Phosphatidylcholine <=> Phosphatidylserine. Phosphatidylcholine + L-Serine <=> Phosphatidylserine + Choline (R07377). Catalysed by phosphatidylserine synthase 1: 123540540.
* (9Z,12Z,15Z)-Octadecatrienoic acid <=> Phosphatidylcholine. Phosphatidylcholine + H2O <=> 2-Acyl-sn-glycero-3-phosphocholine + (9Z,12Z,15Z)-Octadecatrienoic acid (R07860, EC 3.1.1.32). Catalysed by HRAS-like suppressor 3: 123528324, 123547959, 123561475.
* Phenylpyruvate <=> 2-Hydroxyphenylacetate. Phenylpyruvate + Oxygen <=> 2-Hydroxyphenylacetate + CO2 (R01372, EC 1.13.11.27). Catalysed by 4-hydroxyphenylpyruvate dioxygenase: 123535021.
* Phenylpyruvate <=> 2-Hydroxy-3-phenylpropenoate (R01378, EC 5.3.2.1). Catalysed by phenylpyruvate tautomerase: 123533841, 123534231.
* L-Phenylalanine <=> Phenylpyruvate. L-Phenylalanine + H2O + Oxygen <=> Phenylpyruvate + Ammonia + Hydrogen peroxide (R00689, EC 1.4.3.2). Catalysed by L-amino-acid oxidase: 123527946, 123528636, 123528870, 123528990, 123529239, 123530170, 123530240, 123536688, 123540459, 123543766, 123551352, 123551752, 123551772, 123553585, 123553597, 123553611.
* 2-Phenylacetamide <=> Phenylacetic acid. 2-Phenylacetamide + H2O <=> Phenylacetic acid + Ammonia (R02540, EC 3.5.1.4). Catalysed by amidase: 123529970, 123549239.
* 3-Fumarylpyruvate <=> Fumarate + Pyruvate. 3-Fumarylpyruvate + H2O <=> Fumarate + Pyruvate (R01085, EC 3.7.1.5). Catalysed by acylpyruvate hydrolase: 123547065.
* L-Phenylalanine <=> Phenethylamine. L-Phenylalanine <=> Phenethylamine + CO2 (R00699, EC 4.1.1.28). Catalysed by aromatic-L-amino-acid/L-tryptophan decarboxylase: 123537430, 123551151.
* L-Phenylalanine <=> L-Tyrosine. Tetrahydrobiopterin + L-Phenylalanine + Oxygen <=> Dihydrobiopterin + L-Tyrosine + H2O (R01795, EC 1.14.16.1). Catalysed by phenylalanine-4-hydroxylase: 123552284.
* L-Tyrosine + 3,4-Dihydroxy-L-phenylalanine <=> Dopaquinone. 3,4-Dihydroxy-L-phenylalanine + L-Tyrosine + Oxygen <=> Dopaquinone + 3,4-Dihydroxy-L-phenylalanine + H2O (R02078, EC 1.14.18.1). Catalysed by tyrosinase: 123535176.
* 3-(4-Hydroxyphenyl)pyruvate <=> 2-Hydroxy-3-(4-hydroxyphenyl)propenoate (R03342, EC 5.3.2.1). Catalysed by phenylpyruvate tautomerase: 123533841, 123534231.
* Mandelonitrile <=> Prunasin. Prunasin + H2O <=> Mandelonitrile + D-Glucose (R02558, EC 3.2.1.21). Catalysed by beta-glucosidase: 123552173, 123552447, 123552448, 123552449.
* Prunasin <=> Amygdalin. Prunasin + D-Glucose <=> Amygdalin + H2O (R02985, EC 3.2.1.21). Catalysed by beta-glucosidase: 123552173, 123552447, 123552448, 123552449.
* Caffeate <=> Caffeoyl-CoA. ATP + Caffeate + CoA <=> AMP + Diphosphate + Caffeoyl-CoA (R01943, EC 6.2.1.12). Catalysed by 4-coumarate--CoA ligase: 123527392, 123527397, 123531119, 123532762, 123537651, 123545326, 123546613, 123547563, 123558393, 123563795, 123563937, 123565832.
* Quercetin <=> Isoquercitrin. Isoquercitrin + H2O <=> Quercetin + beta-D-Glucose (R13065, EC 3.2.1.21). Catalysed by beta-glucosidase: 123552173, 123552447, 123552448, 123552449.
* Ferulate <=> Feruloyl-CoA. ATP + Ferulate + CoA <=> AMP + Diphosphate + Feruloyl-CoA (R02194, EC 6.2.1.12). Catalysed by 4-coumarate--CoA ligase: 123527392, 123527397, 123531119, 123532762, 123537651, 123545326, 123546613, 123547563, 123558393, 123563795, 123563937, 123565832.
* Sinapate <=> Sinapoyl-CoA. ATP + Sinapate + CoA <=> AMP + Diphosphate + Sinapoyl-CoA (R02221, EC 6.2.1.12). Catalysed by 4-coumarate--CoA ligase: 123527392, 123527397, 123531119, 123532762, 123537651, 123545326, 123546613, 123547563, 123558393, 123563795, 123563937, 123565832.
* 5-Hydroxyferulic acid <=> 5-Hydroxyferuloyl-CoA. 5-Hydroxyferulic acid + CoA + ATP <=> 5-Hydroxyferuloyl-CoA + AMP + Diphosphate (R06583, EC 6.2.1.12). Catalysed by 4-coumarate--CoA ligase: 123527392, 123527397, 123531119, 123532762, 123537651, 123545326, 123546613, 123547563, 123558393, 123563795, 123563937, 123565832.
* 2,3-Bisphospho-D-glycerate <=> 2-Phospho-D-glycerate. 2,3-Bisphospho-D-glycerate + H2O <=> 2-Phospho-D-glycerate + Orthophosphate (R09532, EC 3.1.3.80). Catalysed by multiple inositol-polyphosphate phosphatase / 2,3-bisphosphoglycerate 3-phosphatase: 123563158, 123565003.
* D-Ribulose 5-phosphate <=> D-Ribulose. ATP + D-Ribulose <=> ADP + D-Ribulose 5-phosphate (R01526, EC 2.7.1.47). Catalysed by D-ribulokinase: 123524283.
* GMP <=> GDP. GDP + H2O <=> GMP + Orthophosphate (R00328, EC 3.6.1.5, 3.6.1.6). Catalysed by apyrase: 123547562; ectonucleoside triphosphate diphosphohydrolase 5/6: 123530042; soluble calcium-activated nucleotidase 1: 123565075.
* GDP <=> GTP. GTP + H2O <=> GDP + Orthophosphate (R00335, EC 3.6.1.5). Catalysed by apyrase: 123547562.
* Guanosine 3',5'-bis(diphosphate) <=> GDP. Guanosine 3',5'-bis(diphosphate) + H2O <=> GDP + Diphosphate (R00336, EC 3.1.7.2). Catalysed by guanosine-3',5'-bis(diphosphate) 3'-pyrophosphohydrolase: 123542333.
* GDP <=> GTP. GTP + Pyruvate <=> GDP + Phosphoenolpyruvate (R00430, EC 2.7.1.40). Catalysed by pyruvate kinase: 123542286.
* GTP <=> 3',5'-Cyclic GMP. GTP <=> 3',5'-Cyclic GMP + Diphosphate (R00434, EC 4.6.1.1, 4.6.1.2). Catalysed by guanylate cyclase, other: 123536357, 123539743; adenylate cyclase 1: 123533026; adenylate cyclase 2: 123549315; adenylate cyclase 5: 123532329; adenylate cyclase 9: 123556748; adenylate cyclase 10: 123545144; guanylate cyclase soluble subunit alpha: 123557518; guanylate cyclase soluble subunit beta: 123557519; guanylate cyclase 2D/E: 123554762; guanylate cyclase 2F: 123548654; atrial natriuretic peptide receptor 1: 123552998; atrial natriuretic peptide receptor 2: 123524906.

The pathway described above: Metabolic pathways - Mercenaria mercenaria (northern quahog)
KEGG pathway mmer01100
